One subsystem of AGORA2 Acinetobacter baumannii AB 1582 8, a genome-scale metabolic model of Acinetobacter baumannii AB 1582 8, version 2.01: 8 reactions and 4 genes.

1. DUTP Diphosphatase, EC 3.6.1.-, 3.6.1.23, 3.6.1.9
   dUTP + H2O -> dUMP + H+ + Diphosphate  (cytosol)
   Genes: B741_RS0105440
   Rhea 10251; KEGG R02100; MetaNetX MNXR97822

2. 5-Nucleotidase (dUMP), EC 3.1.3.5, 3.1.3.89
   dUMP + H2O -> Deoxyuridine + phosphate  (cytosol)
   Genes: B741_RS0114690 or B741_RS0107600
   Rhea 29358; KEGG R02102; MetaNetX MNXR102028

3. 5-Nucleotidase (dCMP), EC 3.1.3.5, 3.1.3.89
   dCMP + H2O -> Deoxycytidine + phosphate  (cytosol)
   Genes: B741_RS0114690
   Rhea 29366; KEGG R01664; MetaNetX MNXR102033

4. 5-Nucleotidase (CMP), EC 3.1.3.5, 3.1.3.91
   CMP + H2O -> Cytidine + phosphate  (cytosol)
   Genes: B741_RS0114690
   Rhea 29370; KEGG R00511; MetaNetX MNXR102034

5. pyrimidine nucleoside phosphorylase cytosine, EC 2.4.2.2
   cytosine + alpha-D-Ribose 1-phosphate <-> Cytidine + phosphate  (cytosol)
   MetaNetX MNXR4547

6. 5-Nucleotidase (dTMP), EC 3.1.3.35, 3.1.3.5, 3.1.3.89
   dTMP + H2O -> phosphate + Thymidine  (cytosol)
   Genes: B741_RS0114690
   Rhea 11083; KEGG R01569; MetaNetX MNXR102035

7. P1,P4-Bis(5-nucleosyl)-tetraphosphate nucleotidohydrolase, EC 3.6.1.17
   H2O + P1,P4-Bis(5-uridyl) tetraphosphate; UppppU <-> 2 H+ + UMP + UTP  (cytosol)
   Genes: B741_RS0119025
   MetaNetX MNXR73713

8. 5-Nucleotidase (UMP), EC 3.1.3.5
   H2O + UMP -> phosphate + Uridine  (cytosol)
   Genes: B741_RS0114690
   Rhea 29362; KEGG R00963; MetaNetX MNXR102032

Subsystem: Pyrimidine catabolism